Degradation of aromatic compounds - Sphingomonas naphthae
KEGG pathway snap01220
Organism: Sphingomonas naphthae (Prokaryotes > Bacteria > Alphaproteobacteria > Sphingomonas)
Derived from the reference map by orthology, which does not show that the pathway is active here.
Class: Pathway map

[Benzoate degradation, benzoate => catechol / methylbenzoate => methylcatechol (module M00551, complete in this genome)]
1. Benzoate => (1R,6S)-1,6-Dihydroxycyclohexa-2,4-diene-1-carboxylate. Benzoate + NADH + H+ + Oxygen <=> (1R,6S)-1,6-Dihydroxycyclohexa-2,4-diene-1-carboxylate + NAD+ (R05621, EC 1.14.12.10). Catalysed by benzoate/toluate 1,2-dioxygenase subunit alpha: PQ455_02550, PQ455_03745; benzoate/toluate 1,2-dioxygenase subunit beta: benB (PQ455_02555), PQ455_03740; benzoate/toluate 1,2-dioxygenase reductase component: benC (PQ455_02560).
2. (1R,6S)-1,6-Dihydroxycyclohexa-2,4-diene-1-carboxylate => Catechol. (1R,6S)-1,6-Dihydroxycyclohexa-2,4-diene-1-carboxylate + NAD+ <=> Catechol + NADH + CO2 + H+ (R00813, EC 1.3.1.25). Catalysed by dihydroxycyclohexadiene carboxylate dehydrogenase: benD (PQ455_02565).
3. New starting compound: Toluate => cis-1,2-Dihydroxy-4-methylcyclohexa-3,5-diene-1-carboxylate. Toluate + Oxygen + NADH + H+ <=> cis-1,2-Dihydroxy-4-methylcyclohexa-3,5-diene-1-carboxylate + NAD+ (R05290, EC 1.14.12.-). Catalysed by benzoate/toluate 1,2-dioxygenase subunit alpha: PQ455_02550, PQ455_03745; benzoate/toluate 1,2-dioxygenase subunit beta: benB, PQ455_03740; benzoate/toluate 1,2-dioxygenase reductase component: benC.
4. cis-1,2-Dihydroxy-4-methylcyclohexa-3,5-diene-1-carboxylate => 4-Methylcatechol. cis-1,2-Dihydroxy-4-methylcyclohexa-3,5-diene-1-carboxylate + NAD+ <=> 4-Methylcatechol + CO2 + NADH + H+ (R05292, EC 1.3.1.67). Catalysed by dihydroxycyclohexadiene carboxylate dehydrogenase: benD.
5. New starting compound: o-Toluate => 1,2-Dihydroxy-6-methylcyclohexa-3,5-dienecarboxylate. o-Toluate + Oxygen + NADH + H+ <=> 1,2-Dihydroxy-6-methylcyclohexa-3,5-dienecarboxylate + NAD+ (R05428, EC 1.14.12.-). Catalysed by benzoate/toluate 1,2-dioxygenase subunit alpha: PQ455_02550, PQ455_03745; benzoate/toluate 1,2-dioxygenase subunit beta: benB, PQ455_03740; benzoate/toluate 1,2-dioxygenase reductase component: benC.
6. 1,2-Dihydroxy-6-methylcyclohexa-3,5-dienecarboxylate => 2,3-Dihydroxytoluene. 1,2-Dihydroxy-6-methylcyclohexa-3,5-dienecarboxylate + NAD+ <=> 2,3-Dihydroxytoluene + NADH + CO2 + H+ (R05314, EC 1.3.1.68). Catalysed by dihydroxycyclohexadiene carboxylate dehydrogenase: benD.
7. New starting compound: m-Methylbenzoate => 1,6-Dihydroxy-5-methylcyclohexa-2,4-dienecarboxylate. m-Methylbenzoate + NADH + Oxygen + H+ <=> 1,6-Dihydroxy-5-methylcyclohexa-2,4-dienecarboxylate + NAD+ (R05665, EC 1.14.12.-). Catalysed by benzoate/toluate 1,2-dioxygenase subunit alpha: PQ455_02550, PQ455_03745; benzoate/toluate 1,2-dioxygenase subunit beta: benB, PQ455_03740; benzoate/toluate 1,2-dioxygenase reductase component: benC.
8. 1,6-Dihydroxy-5-methylcyclohexa-2,4-dienecarboxylate => 2,3-Dihydroxytoluene. 1,6-Dihydroxy-5-methylcyclohexa-2,4-dienecarboxylate + NAD+ <=> 2,3-Dihydroxytoluene + CO2 + NADH + H+ (R05309, EC 1.3.1.-). Catalysed by dihydroxycyclohexadiene carboxylate dehydrogenase: benD.

[Catechol ortho-cleavage, catechol => 3-oxoadipate (module M00568, complete in this genome)]
1. Catechol => cis,cis-Muconate. Catechol + Oxygen <=> cis,cis-Muconate (R00817, EC 1.13.11.1). Catalysed by catechol 1,2-dioxygenase: PQ455_02545.
2. cis,cis-Muconate <=> (S)-5-Oxo-2,5-dihydrofuran-2-acetate (R06989, EC 5.5.1.1). Catalysed by muconate cycloisomerase: PQ455_02535, PQ455_04695.
3. (S)-5-Oxo-2,5-dihydrofuran-2-acetate <=> 2-Oxo-2,3-dihydrofuran-5-acetate (R06990, EC 5.3.3.4). Catalysed by muconolactone D-isomerase: catC (PQ455_02540), catC (PQ455_04690).
4. 2-Oxo-2,3-dihydrofuran-5-acetate => 3-Oxoadipate. 2-Oxo-2,3-dihydrofuran-5-acetate + H2O <=> 3-Oxoadipate (R02991, EC 3.1.1.24). Catalysed by 3-oxoadipate enol-lactonase / 4-carboxymuconolactone decarboxylase: pcaD (PQ455_14630).

[Further reactions]
  2-Hydroxymuconate <=> gamma-Oxalocrotonate (R03966, EC 5.3.2.6). Catalysed by 4-oxalocrotonate tautomerase: PQ455_02160.
  2-Hydroxy-2,4-pentadienoate => 4-Hydroxy-2-oxopentanoate. 2-Hydroxy-2,4-pentadienoate + H2O <=> 4-Hydroxy-2-oxopentanoate (R02601, EC 4.2.1.80). Catalysed by 2-keto-4-pentenoate hydratase: PQ455_05820, PQ455_11165.
  4-Hydroxy-2-oxopentanoate => Pyruvate + Acetaldehyde. Acetaldehyde + Pyruvate <=> 4-Hydroxy-2-oxopentanoate (R00750, EC 4.1.3.39). Catalysed by 4-hydroxy 2-oxovalerate aldolase: dmpG (PQ455_11155).
  Acetaldehyde => Acetyl-CoA. Acetaldehyde + CoA + NAD+ <=> Acetyl-CoA + NADH + H+ (R00228, EC 1.2.1.10). Catalysed by acetaldehyde dehydrogenase: PQ455_11160.
  2-Hydroxy-5-methyl-cis,cis-muconate <=> 2-Oxo-5-methyl-cis-muconate (R05389, EC 5.3.2.6). Catalysed by 4-oxalocrotonate tautomerase: PQ455_02160.
  trans-Cinnamate => cis-3-(3-Carboxyethenyl)-3,5-cyclohexadiene-1,2-diol. trans-Cinnamate + Oxygen + NADH + H+ <=> cis-3-(3-Carboxyethenyl)-3,5-cyclohexadiene-1,2-diol + NAD+ (R06783, EC 1.14.12.19). Catalysed by 3-phenylpropionate/trans-cinnamate dioxygenase ferredoxin reductase component: PQ455_05285, PQ455_07860, PQ455_10965.
  4-Methylbenzyl alcohol => p-Tolualdehyde. 4-Methylbenzyl alcohol + NAD+ <=> p-Tolualdehyde + NADH + H+ (R05282, EC 1.1.1.90). Catalysed by aryl-alcohol dehydrogenase: PQ455_00625.
  2-Methylbenzyl alcohol => 2-Methylbenzaldehyde. 2-Methylbenzyl alcohol + NAD+ <=> 2-Methylbenzaldehyde + NADH + H+ (R05348, EC 1.1.1.90). Catalysed by aryl-alcohol dehydrogenase: PQ455_00625.
  3-Methylbenzyl alcohol => 3-Methylbenzaldehyde. 3-Methylbenzyl alcohol + NAD+ <=> 3-Methylbenzaldehyde + NADH + H+ (R05347, EC 1.1.1.90). Catalysed by aryl-alcohol dehydrogenase: PQ455_00625.
  p-Cumate => cis-2,3-Dihydroxy-2,3-dihydro-p-cumate. p-Cumate + Oxygen + NADH + H+ <=> cis-2,3-Dihydroxy-2,3-dihydro-p-cumate + NAD+ (R05247, EC 1.14.12.25). Catalysed by p-cumate 2,3-dioxygenase subunit alpha: PQ455_10995; p-cumate 2,3-dioxygenase subunit beta: PQ455_10990.
  cis-2,3-Dihydroxy-2,3-dihydro-p-cumate => 2,3-Dihydroxy-p-cumate. cis-2,3-Dihydroxy-2,3-dihydro-p-cumate + NAD+ <=> 2,3-Dihydroxy-p-cumate + NADH + H+ (R05240, EC 1.3.1.58). Catalysed by 2,3-dihydroxy-2,3-dihydro-p-cumate dehydrogenase: PQ455_10980.
  2,3-Dihydroxy-p-cumate => 2-Hydroxy-3-carboxy-6-oxo-7-methylocta-2,4-dienoate. 2,3-Dihydroxy-p-cumate + Oxygen <=> 2-Hydroxy-3-carboxy-6-oxo-7-methylocta-2,4-dienoate (R05248, EC 1.13.11.-). Catalysed by 2,3-dihydroxy-p-cumate/2,3-dihydroxybenzoate 3,4-dioxygenase: PQ455_10985.
  Benzyl alcohol => Benzaldehyde. Benzyl alcohol + NAD+ <=> Benzaldehyde + NADH + H+ (R01763, EC 1.1.1.90). Catalysed by aryl-alcohol dehydrogenase: PQ455_00625.
  2-Hydroxycyclohexane-1-carbonyl-CoA => 2-Oxocyclohexane-1-carbonyl-CoA. 2-Hydroxycyclohexane-1-carbonyl-CoA + NAD+ <=> 2-Oxocyclohexane-1-carbonyl-CoA + NADH + H+ (R05582, EC 1.1.1.-). Catalysed by 2-hydroxycyclohexanecarboxyl-CoA dehydrogenase: PQ455_04180, PQ455_18000.
  Phthalate => cis-4,5-Dihydroxycyclohexa-1(6),2-diene-1,2-dicarboxylate. Phthalate + Oxygen + NADH + H+ <=> cis-4,5-Dihydroxycyclohexa-1(6),2-diene-1,2-dicarboxylate + NAD+ (R03630, EC 1.14.12.7). Catalysed by phthalate 4,5-dioxygenase: PQ455_00695.
  4-Methylcatechol => 3-Methyl-cis,cis-hexadienedioate. 4-Methylcatechol + Oxygen <=> 3-Methyl-cis,cis-hexadienedioate (R05299, EC 1.13.11.1). Catalysed by catechol 1,2-dioxygenase: PQ455_02545.
  3-Methyl-cis,cis-hexadienedioate <=> 3-Methylmuconolactone (R09229, EC 5.5.1.1). Catalysed by muconate cycloisomerase: PQ455_02535, PQ455_04695.
  Toluate => cis-1,2-Dihydroxy-4-methylcyclohexa-3,5-diene-1-carboxylate. Toluate + Oxygen + NADPH + H+ <=> cis-1,2-Dihydroxy-4-methylcyclohexa-3,5-diene-1-carboxylate + NADP+ (R05291, EC 1.14.12.-). Catalysed by benzoate/toluate 1,2-dioxygenase subunit alpha: PQ455_02550, PQ455_03745; benzoate/toluate 1,2-dioxygenase subunit beta: benB, PQ455_03740; benzoate/toluate 1,2-dioxygenase reductase component: benC.
  cis-1,2-Dihydroxy-4-methylcyclohexa-3,5-diene-1-carboxylate => 4-Methylcatechol. cis-1,2-Dihydroxy-4-methylcyclohexa-3,5-diene-1-carboxylate + NADP+ <=> 4-Methylcatechol + CO2 + NADPH + H+ (R05293, EC 1.3.1.67). Catalysed by dihydroxycyclohexadiene carboxylate dehydrogenase: benD.
  3,4-Dihydroxybenzoate => 3-Carboxy-cis,cis-muconate. 3,4-Dihydroxybenzoate + Oxygen <=> 3-Carboxy-cis,cis-muconate (R01631, EC 1.13.11.3). Catalysed by protocatechuate 3,4-dioxygenase, alpha subunit: pcaG (PQ455_14620); protocatechuate 3,4-dioxygenase, beta subunit: pcaH (PQ455_14615).
  3-Carboxy-cis,cis-muconate => 2-Carboxy-2,5-dihydro-5-oxofuran-2-acetate. 2-Carboxy-2,5-dihydro-5-oxofuran-2-acetate <=> 3-Carboxy-cis,cis-muconate (R03307, EC 5.5.1.2). Catalysed by 3-carboxy-cis,cis-muconate cycloisomerase: PQ455_14625.
  2-Carboxy-2,5-dihydro-5-oxofuran-2-acetate => 2-Oxo-2,3-dihydrofuran-5-acetate. 2-Carboxy-2,5-dihydro-5-oxofuran-2-acetate <=> 2-Oxo-2,3-dihydrofuran-5-acetate + CO2 (R03470, EC 4.1.1.44). Catalysed by 4-carboxymuconolactone decarboxylase: PQ455_08635; 3-oxoadipate enol-lactonase / 4-carboxymuconolactone decarboxylase: pcaD.
  4-Hydroxybenzoate => 3,4-Dihydroxybenzoate. 4-Hydroxybenzoate + Oxygen + NADPH + H+ <=> 3,4-Dihydroxybenzoate + NADP+ + H2O (R01298, EC 1.14.13.2). Catalysed by p-hydroxybenzoate 3-monooxygenase: pobA (PQ455_07735).
  Benzoate => (1R,6S)-1,6-Dihydroxycyclohexa-2,4-diene-1-carboxylate. Benzoate + NADPH + H+ + Oxygen <=> (1R,6S)-1,6-Dihydroxycyclohexa-2,4-diene-1-carboxylate + NADP+ (R05622, EC 1.14.12.10). Catalysed by benzoate/toluate 1,2-dioxygenase subunit alpha: PQ455_02550, PQ455_03745; benzoate/toluate 1,2-dioxygenase subunit beta: benB, PQ455_03740; benzoate/toluate 1,2-dioxygenase reductase component: benC.
  Cyclohexanone => epsilon-Caprolactone. Cyclohexanone + Oxygen + NADPH + H+ <=> epsilon-Caprolactone + NADP+ + H2O (R02231, EC 1.14.13.22). Catalysed by cyclohexanone monooxygenase: PQ455_08140, PQ455_18135.
  epsilon-Caprolactone => 6-Hydroxyhexanoic acid. epsilon-Caprolactone + H2O <=> 6-Hydroxyhexanoic acid (R03751, EC 3.1.1.17). Catalysed by gluconolactonase: PQ455_08175.
  3-Hydroxy-5,9,17-trioxo-4,5:9,10-disecoandrosta-1(10),2-dien-4-oate => 3-[(3aS,4S,7aS)-7a-Methyl-1,5-dioxo-octahydro-1H-inden-4-yl]propanoate. 3-Hydroxy-5,9,17-trioxo-4,5:9,10-disecoandrosta-1(10),2-dien-4-oate + H2O <=> 3-[(3aS,4S,7aS)-7a-Methyl-1,5-dioxo-octahydro-1H-inden-4-yl]propanoate + (2Z,4Z)-2-Hydroxyhexa-2,4-dienoate (R09883, EC 3.7.1.17). Catalysed by 4,5:9,10-diseco-3-hydroxy-5,9,17-trioxoandrosta-1(10),2-diene-4-oate hydrolase: PQ455_10975.
  Phenylpropanoate => cis-3-(Carboxy-ethyl)-3,5-cyclo-hexadiene-1,2-diol. Phenylpropanoate + Oxygen + NADH + H+ <=> cis-3-(Carboxy-ethyl)-3,5-cyclo-hexadiene-1,2-diol + NAD+ (R06782, EC 1.14.12.19). Catalysed by 3-phenylpropionate/trans-cinnamate dioxygenase ferredoxin reductase component: PQ455_05285, PQ455_07860, PQ455_10965.
  1-Hydroxymethylnaphthalene => 1-Naphthaldehyde. 1-Hydroxymethylnaphthalene + NAD+ <=> 1-Naphthaldehyde + NADH + H+ (R06917, EC 1.1.1.1). Catalysed by S-(hydroxymethyl)glutathione dehydrogenase / alcohol dehydrogenase: PQ455_06670, PQ455_19300.
  (2-Naphthyl)methanol => 2-Naphthaldehyde. (2-Naphthyl)methanol + NAD+ <=> 2-Naphthaldehyde + NADH + H+ (R06927, EC 1.1.1.1). Catalysed by S-(hydroxymethyl)glutathione dehydrogenase / alcohol dehydrogenase: PQ455_06670, PQ455_19300.
  2-Fluorobenzoate => 6-Fluorocyclohexadiene-cis,cis-1,2-diol-1-carboxylate. 2-Fluorobenzoate + NADH + H+ + Oxygen <=> 6-Fluorocyclohexadiene-cis,cis-1,2-diol-1-carboxylate + NAD+ (R08101, EC 1.14.12.10). Catalysed by benzoate/toluate 1,2-dioxygenase subunit alpha: PQ455_02550, PQ455_03745; benzoate/toluate 1,2-dioxygenase subunit beta: benB, PQ455_03740; benzoate/toluate 1,2-dioxygenase reductase component: benC.
  3-Fluorobenzoate => 5-Fluorocyclohexadiene-cis,cis-1,2-diol-1-carboxylate. 3-Fluorobenzoate + NADH + H+ + Oxygen <=> 5-Fluorocyclohexadiene-cis,cis-1,2-diol-1-carboxylate + NAD+ (R08109, EC 1.14.12.10). Catalysed by benzoate/toluate 1,2-dioxygenase subunit alpha: PQ455_02550, PQ455_03745; benzoate/toluate 1,2-dioxygenase subunit beta: benB, PQ455_03740; benzoate/toluate 1,2-dioxygenase reductase component: benC.
  5-Fluorocyclohexadiene-cis,cis-1,2-diol-1-carboxylate => 4-Fluorocatechol. 5-Fluorocyclohexadiene-cis,cis-1,2-diol-1-carboxylate + NAD+ <=> 4-Fluorocatechol + NADH + CO2 + H+ (R08112, EC 1.3.1.25). Catalysed by dihydroxycyclohexadiene carboxylate dehydrogenase: benD.
  4-Fluorobenzoate => 4-Fluorocyclohexadiene-cis,cis-1,2-diol-1-carboxylate. 4-Fluorobenzoate + NADH + H+ + Oxygen <=> 4-Fluorocyclohexadiene-cis,cis-1,2-diol-1-carboxylate + NAD+ (R08110, EC 1.14.12.10). Catalysed by benzoate/toluate 1,2-dioxygenase subunit alpha: PQ455_02550, PQ455_03745; benzoate/toluate 1,2-dioxygenase subunit beta: benB, PQ455_03740; benzoate/toluate 1,2-dioxygenase reductase component: benC.
  4-Fluorocyclohexadiene-cis,cis-1,2-diol-1-carboxylate => 4-Fluorocatechol. 4-Fluorocyclohexadiene-cis,cis-1,2-diol-1-carboxylate + NAD+ <=> 4-Fluorocatechol + NADH + CO2 + H+ (R08113, EC 1.3.1.25). Catalysed by dihydroxycyclohexadiene carboxylate dehydrogenase: benD.

[Modules complete in this genome]
  Benzoate degradation, benzoate => catechol / methylbenzoate => methylcatechol (M00551)
  Catechol ortho-cleavage, catechol => 3-oxoadipate (M00568)
